alpha-Linolenic acid metabolism - Rhodopseudomonas palustris CGA009
KEGG pathway rpa00592
Organism: Rhodopseudomonas palustris CGA009 (Prokaryotes > Bacteria > Alphaproteobacteria > Rhodopseudomonas)
Genes are placed on KEGG's reference pathway by orthology. The organism may not use every step.
Class: Metabolism > Lipid metabolism

## Reactions
  3-Oxo-OPC8-CoA => OPC6-CoA. OPC6-CoA + Acetyl-CoA <=> CoA + 3-Oxo-OPC8-CoA (R07891, EC 2.3.1.16). Catalysed by acetyl-CoA acyltransferase: TX73_008765, TX73_019245.
  3-Oxo-OPC6-CoA => OPC4-CoA. OPC4-CoA + Acetyl-CoA <=> CoA + 3-Oxo-OPC6-CoA (R07895, EC 2.3.1.16). Catalysed by acetyl-CoA acyltransferase: TX73_008765, TX73_019245.
  3-Oxo-OPC4-CoA => (+)-7-Isojasmonic acid CoA. (+)-7-Isojasmonic acid CoA + Acetyl-CoA <=> CoA + 3-Oxo-OPC4-CoA (R07899, EC 2.3.1.16). Catalysed by acetyl-CoA acyltransferase: TX73_008765, TX73_019245.
